Pathway: Carbon metabolism - Citrobacter telavivensis
KEGG pathway ctel01200
Organism: Citrobacter telavivensis (Prokaryotes > Bacteria > Enterobacteria > Citrobacter)
Genes are placed on KEGG's reference pathway by orthology. The organism may not use every step.
Class: Pathway map

Carbon metabolism is the most basic aspect of life. This map presents an overall view of central carbon metabolism, where the number of carbons is shown for each compound denoted by a circle, excluding a cofactor (CoA, CoM, THF, or THMPT) that is replaced by an asterisk. The map contains carbon utilization pathways of glycolysis (map00010), pentose phosphate pathway (map00030), and citrate cycle (map00020), and six known carbon fixation pathways (map00710 and map00720) as well as some pathways of methane metabolism (map00680). The six carbon fixation pathways are: (1) reductive pentose phosphate cycle (Calvin cycle) in plants and cyanobacteria that perform oxygenic photosynthesis, (2) reductive citrate cycle in photosynthetic green sulfur bacteria and some chemolithoautotrophs, (3) 3-hydroxypropionate bi-cycle in photosynthetic green nonsulfur bacteria, two variants of 4-hydroxybutyrate pathways in Crenarchaeota called (4) hydroxypropionate-hydroxybutyrate cycle and (5) dicarboxylate-hydroxybutyrate cycle, and (6) reductive acetyl-CoA pathway in methanogenic bacteria.

## Pentose phosphate pathway (Pentose phosphate cycle) (module M00004, complete in this genome)
1. beta-D-Glucose 6-phosphate => D-Glucono-1,5-lactone 6-phosphate. beta-D-Glucose 6-phosphate + NADP+ <=> D-Glucono-1,5-lactone 6-phosphate + NADPH + H+ (R02736, EC 1.1.1.363, 1.1.1.49). Catalysed by glucose-6-phosphate 1-dehydrogenase: zwf (GBC03_15495). Alternatively: beta-D-Glucose 6-phosphate + NAD+ <=> D-Glucono-1,5-lactone 6-phosphate + NADH + H+ (R10907, EC 1.1.1.363). Catalysed by glucose-6-phosphate 1-dehydrogenase: zwf.
2. D-Glucono-1,5-lactone 6-phosphate => 6-Phospho-D-gluconate. D-Glucono-1,5-lactone 6-phosphate + H2O <=> 6-Phospho-D-gluconate (R02035, EC 3.1.1.31). Catalysed by 6-phosphogluconolactonase: GBC03_21760.
3. 6-Phospho-D-gluconate => D-Ribulose 5-phosphate. 6-Phospho-D-gluconate + NADP+ <=> D-Ribulose 5-phosphate + CO2 + NADPH + H+ (R01528, EC 1.1.1.44). Catalysed by 6-phosphogluconate dehydrogenase: gndA (GBC03_14080). Alternatively: 6-Phospho-D-gluconate + NAD+ <=> D-Ribulose 5-phosphate + CO2 + NADH + H+ (R10221, EC 1.1.1.343). Catalysed by 6-phosphogluconate dehydrogenase: gndA.
4. D-Ribulose 5-phosphate <=> D-Xylulose 5-phosphate (R01529, EC 5.1.3.1). Catalysed by ribulose-phosphate 3-epimerase: GBC03_02560, GBC03_08045.
5. From the product of step 3: D-Ribulose 5-phosphate <=> D-Ribose 5-phosphate. D-Ribose 5-phosphate <=> D-Ribulose 5-phosphate (R01056, EC 5.3.1.6). Catalysed by ribose 5-phosphate isomerase A: rpiA (GBC03_08690); ribose 5-phosphate isomerase B: rpiB (GBC03_15800).
6. D-Ribose 5-phosphate + D-Xylulose 5-phosphate <=> Sedoheptulose 7-phosphate + D-Glyceraldehyde 3-phosphate. Sedoheptulose 7-phosphate + D-Glyceraldehyde 3-phosphate <=> D-Ribose 5-phosphate + D-Xylulose 5-phosphate (R01641, EC 2.2.1.1). Catalysed by transketolase: tkt (GBC03_11680), GBC03_12850, GBC03_12855, GBC03_21010, GBC03_21015, GBC03_23025, GBC03_23030, tkt (GBC03_26035).
7. Sedoheptulose 7-phosphate + D-Glyceraldehyde 3-phosphate <=> D-Erythrose 4-phosphate + D-Fructose 6-phosphate (R08575, EC 2.2.1.2). Catalysed by transaldolase: tal (GBC03_11685), tal (GBC03_25815).
8. D-Erythrose 4-phosphate + D-Xylulose 5-phosphate <=> D-Fructose 6-phosphate + D-Glyceraldehyde 3-phosphate. D-Fructose 6-phosphate + D-Glyceraldehyde 3-phosphate <=> D-Erythrose 4-phosphate + D-Xylulose 5-phosphate (R01067, EC 2.2.1.1). Catalysed by transketolase: tkt, GBC03_12850, GBC03_12855, GBC03_21010, GBC03_21015, GBC03_23025, GBC03_23030.
9. D-Fructose 6-phosphate <=> alpha-D-Glucose 6-phosphate. alpha-D-Glucose 6-phosphate <=> D-Fructose 6-phosphate (R13199, EC 5.3.1.9). Catalysed by glucose-6-phosphate isomerase: GBC03_06460; glucose-6-phosphate isomerase, archaeal: GBC03_25720, GBC03_25725.
10. alpha-D-Glucose 6-phosphate <=> beta-D-Glucose 6-phosphate (R02739, EC 5.3.1.9). Catalysed by glucose-6-phosphate isomerase: GBC03_06460; glucose-6-phosphate isomerase, archaeal: GBC03_25720, GBC03_25725.

## Glycolysis (Embden-Meyerhof pathway), glucose => pyruvate (module M00001, complete in this genome)
1. alpha-D-Glucose => alpha-D-Glucose 6-phosphate. ATP + alpha-D-Glucose <=> ADP + alpha-D-Glucose 6-phosphate (R01786, EC 2.7.1.2). Catalysed by glucokinase: GBC03_12040.
2. alpha-D-Glucose 6-phosphate <=> D-Fructose 6-phosphate. Reaction R13199 (GBC03_06460, GBC03_25720, GBC03_25725), as in step 9 of module M00004.
3. D-Fructose 6-phosphate => D-Fructose 1,6-bisphosphate. ATP + D-Fructose 6-phosphate <=> ADP + D-Fructose 1,6-bisphosphate (R00756, EC 2.7.1.11). Catalysed by 6-phosphofructokinase 1: GBC03_05355, pfkA (GBC03_05715); 6-phosphofructokinase 2: pfkB (GBC03_18680).
4. D-Fructose 1,6-bisphosphate <=> Glycerone phosphate + D-Glyceraldehyde 3-phosphate (R01068, EC 4.1.2.13). Catalysed by fructose-bisphosphate aldolase, class II: GBC03_05370, fba (GBC03_23965), fbaA (GBC03_25965); fructose-bisphosphate aldolase, class I: fbaB (GBC03_13830).
5. Glycerone phosphate <=> D-Glyceraldehyde 3-phosphate. D-Glyceraldehyde 3-phosphate <=> Glycerone phosphate (R01015, EC 5.3.1.1). Catalysed by triosephosphate isomerase (TIM): tpiA (GBC03_05760).
6. D-Glyceraldehyde 3-phosphate <=> 3-Phospho-D-glyceroyl phosphate. D-Glyceraldehyde 3-phosphate + Orthophosphate + NAD+ <=> 3-Phospho-D-glyceroyl phosphate + NADH + H+ (R01061, EC 1.2.1.12). Catalysed by glyceraldehyde 3-phosphate dehydrogenase (phosphorylating): gap (GBC03_16000), gap (GBC03_16905), gapA (GBC03_18990).
7. 3-Phospho-D-glyceroyl phosphate <=> 3-Phospho-D-glycerate. ATP + 3-Phospho-D-glycerate <=> ADP + 3-Phospho-D-glyceroyl phosphate (R01512, EC 2.7.2.3). Catalysed by phosphoglycerate kinase: GBC03_25970.
8. 3-Phospho-D-glycerate <=> 2-Phospho-D-glycerate. 2-Phospho-D-glycerate <=> 3-Phospho-D-glycerate (R01518, EC 5.4.2.11, 5.4.2.12). Catalysed by 2,3-bisphosphoglycerate-dependent phosphoglycerate mutase: gpmA (GBC03_21845); 2,3-bisphosphoglycerate-independent phosphoglycerate mutase: gpmM (GBC03_03700); 2,3-bisphosphoglycerate-dependent phosphoglycerate mutase: gpmB (GBC03_25895).
9. 2-Phospho-D-glycerate <=> Phosphoenolpyruvate. 2-Phospho-D-glycerate <=> Phosphoenolpyruvate + H2O (R00658, EC 4.2.1.11). Catalysed by enolase 1/2/3: GBC03_09730.
10. Phosphoenolpyruvate => Pyruvate. ATP + Pyruvate <=> ADP + Phosphoenolpyruvate (R00200, EC 2.7.1.40). Catalysed by pyruvate kinase: pyk (GBC03_15485), pykF (GBC03_18410).

## Citrate cycle (TCA cycle, Krebs cycle) (module M00009, complete in this genome)
1. Acetyl-CoA + Oxaloacetate <=> Citrate. Citrate + CoA <=> Acetyl-CoA + H2O + Oxaloacetate (R00351, EC 2.3.3.1, 2.3.3.5). Catalysed by citrate synthase: GBC03_22395; 2-methylcitrate synthase: prpC (GBC03_24280).
2. Citrate => Isocitrate. Citrate <=> cis-Aconitate + H2O (R01325, EC 4.2.1.3). Catalysed by aconitate hydratase: acnA (GBC03_16465); aconitate hydratase 2 / 2-methylisocitrate dehydratase: acnB (GBC03_25235). Then: Isocitrate <=> cis-Aconitate + H2O (R01900, EC 4.2.1.3). Catalysed by aconitate hydratase: acnA; aconitate hydratase 2 / 2-methylisocitrate dehydratase: acnB. Alternatively: Citrate <=> Isocitrate (R01324, EC 4.2.1.3). Catalysed by aconitate hydratase: acnA; aconitate hydratase 2 / 2-methylisocitrate dehydratase: acnB.
3. Isocitrate => 2-Oxoglutarate. Isocitrate + NADP+ <=> Oxalosuccinate + NADPH + H+ (R01899, EC 1.1.1.42). Catalysed by isocitrate dehydrogenase: GBC03_19135. Then: Oxalosuccinate <=> 2-Oxoglutarate + CO2 (R00268, EC 1.1.1.42). Catalysed by isocitrate dehydrogenase: GBC03_19135. Alternatively: Isocitrate + NADP+ <=> 2-Oxoglutarate + CO2 + NADPH + H+ (R00267, EC 1.1.1.42). Catalysed by isocitrate dehydrogenase: GBC03_19135.
4. 2-Oxoglutarate + Enzyme N6-(lipoyl)lysine => [Dihydrolipoyllysine-residue succinyltransferase] S-succinyldihydrolipoyllysine. 2-Oxoglutarate + Thiamin diphosphate <=> 3-Carboxy-1-hydroxypropyl-ThPP + CO2 (R00621, EC 1.2.4.2). Catalysed by 2-oxoglutarate dehydrogenase E1 component: sucA (GBC03_22370). Then: 3-Carboxy-1-hydroxypropyl-ThPP + Enzyme N6-(lipoyl)lysine <=> [Dihydrolipoyllysine-residue succinyltransferase] S-succinyldihydrolipoyllysine + Thiamin diphosphate (R03316, EC 1.2.4.2). Catalysed by 2-oxoglutarate dehydrogenase E1 component: sucA. Alternatively: 2-Oxoglutarate + Enzyme N6-(lipoyl)lysine <=> [Dihydrolipoyllysine-residue succinyltransferase] S-succinyldihydrolipoyllysine + CO2 (R01700, EC 1.2.4.2). Catalysed by 2-oxoglutarate dehydrogenase E1 component: sucA.
5. [Dihydrolipoyllysine-residue succinyltransferase] S-succinyldihydrolipoyllysine => Succinyl-CoA + Enzyme N6-(dihydrolipoyl)lysine. Succinyl-CoA + Enzyme N6-(dihydrolipoyl)lysine <=> CoA + [Dihydrolipoyllysine-residue succinyltransferase] S-succinyldihydrolipoyllysine (R02570, EC 2.3.1.61). Catalysed by 2-oxoglutarate dehydrogenase E2 component (dihydrolipoamide succinyltransferase): odhB (GBC03_22365).
6. Enzyme N6-(dihydrolipoyl)lysine => Enzyme N6-(lipoyl)lysine. Enzyme N6-(dihydrolipoyl)lysine + NAD+ <=> Enzyme N6-(lipoyl)lysine + NADH + H+ (R07618, EC 1.8.1.4). Catalysed by dihydrolipoyl dehydrogenase: lpdA (GBC03_25250).
7. Succinyl-CoA <=> Succinate. ATP + Succinate + CoA <=> ADP + Orthophosphate + Succinyl-CoA (R00405, EC 6.2.1.5). Catalysed by succinyl-CoA synthetase alpha subunit: sucD (GBC03_22355); succinyl-CoA synthetase beta subunit: sucC (GBC03_22360).
8. Succinate <=> Fumarate. Quinone + Succinate <=> Hydroquinone + Fumarate (R02164, EC 1.3.5.1). Catalysed by succinate dehydrogenase flavoprotein subunit: sdhA (GBC03_22380); succinate dehydrogenase iron-sulfur subunit: sdhB (GBC03_22375); succinate dehydrogenase cytochrome b subunit: sdhC (GBC03_22390); succinate dehydrogenase membrane anchor subunit: sdhD (GBC03_22385); succinate dehydrogenase flavoprotein subunit: frdA (GBC03_07255); succinate dehydrogenase iron-sulfur subunit: GBC03_07250; succinate dehydrogenase subunit C: frdC (GBC03_07245); succinate dehydrogenase subunit D: frdD (GBC03_07240).
9. Fumarate <=> (S)-Malate. (S)-Malate <=> Fumarate + H2O (R01082, EC 4.2.1.2). Catalysed by fumarate hydratase, class I: GBC03_06940, GBC03_17990, GBC03_22010; fumarate hydratase, class II: fumC (GBC03_17985).
10. (S)-Malate => Oxaloacetate. (S)-Malate + NAD+ <=> Oxaloacetate + NADH + H+ (R00342, EC 1.1.1.37). Catalysed by malate dehydrogenase: mdh (GBC03_28375). Alternatively: (S)-Malate + Quinone <=> Oxaloacetate + Hydroquinone (R00361, EC 1.1.5.4). Catalysed by malate dehydrogenase (quinone): mqo (GBC03_13275).

## Methylcitrate cycle (module M00982, complete in this genome)
1. Oxaloacetate + Propanoyl-CoA <=> 2-Methylcitrate. 2-Methylcitrate + CoA <=> Propanoyl-CoA + Oxaloacetate + H2O (R00931, EC 2.3.3.5). Catalysed by 2-methylcitrate synthase: prpC.
2. 2-Methylcitrate => 2-Methyl-trans-aconitate. Reaction R11263. No gene is listed for this step.
3. 2-Methyl-trans-aconitate => (Z)-But-2-ene-1,2,3-tricarboxylate. Reaction R11264. No gene is listed for this step.
* Alternative to steps 2-3: 2-Methylcitrate => (Z)-But-2-ene-1,2,3-tricarboxylate. 2-Methylcitrate <=> (Z)-But-2-ene-1,2,3-tricarboxylate + H2O (R04424, EC 4.2.1.79). Catalysed by 2-methylcitrate dehydratase: GBC03_24275.
4. (Z)-But-2-ene-1,2,3-tricarboxylate <=> (2S,3R)-3-Hydroxybutane-1,2,3-tricarboxylate. (2S,3R)-3-Hydroxybutane-1,2,3-tricarboxylate <=> (Z)-But-2-ene-1,2,3-tricarboxylate + H2O (R04425, EC 4.2.1.99). Catalysed by aconitate hydratase 2 / 2-methylisocitrate dehydratase: acnB; aconitate hydratase A / 2-methylisocitrate dehydratase: acnA.
5. (2S,3R)-3-Hydroxybutane-1,2,3-tricarboxylate <=> Succinate. (2S,3R)-3-Hydroxybutane-1,2,3-tricarboxylate <=> Pyruvate + Succinate (R00409, EC 4.1.3.30). Catalysed by isocitrate/methylisocitrate lyase: aceA (GBC03_06300); methylisocitrate lyase: prpB (GBC03_24285).
6. Succinate <=> Fumarate. Reaction R02164 (sdhA, sdhB, sdhC, sdhD, frdA, GBC03_07250, frdC, frdD), as in step 8 of module M00009.
7. Fumarate <=> (S)-Malate. Reaction R01082 (GBC03_06940, GBC03_17990, GBC03_22010, fumC), as in step 9 of module M00009.
8. (S)-Malate => Oxaloacetate. Reaction R00342 (mdh), as in step 10 of module M00009. Alternatively: Reaction R00361 (mqo), as in step 10 of module M00009.

## Glyoxylate cycle (module M00012, complete in this genome)
1. Acetyl-CoA + Oxaloacetate <=> Citrate. Reaction R00351 (GBC03_22395, prpC), as in step 1 of module M00009.
2. Citrate => cis-Aconitate. Reaction R01325 (acnA, acnB), as in step 2 of module M00009.
3. cis-Aconitate => Isocitrate. Reaction R01900 (acnA, acnB), as in step 2 of module M00009.
4. Isocitrate => Glyoxylate. Isocitrate <=> Succinate + Glyoxylate (R00479, EC 4.1.3.1). Catalysed by isocitrate/methylisocitrate lyase: aceA.
5. Acetyl-CoA + Glyoxylate <=> (S)-Malate. (S)-Malate + CoA <=> Acetyl-CoA + H2O + Glyoxylate (R00472, EC 2.3.3.9). Catalysed by malate synthase: aceB (GBC03_06295).
6. (S)-Malate <=> Oxaloacetate. Reaction R00342 (mdh), as in step 10 of module M00009.

## Entner-Doudoroff pathway, glucose-6P => glyceraldehyde-3P + pyruvate (module M00008, complete in this genome)
1. beta-D-Glucose 6-phosphate => D-Glucono-1,5-lactone 6-phosphate. Reaction R02736 (zwf), as in step 1 of module M00004.
2. D-Glucono-1,5-lactone 6-phosphate => 6-Phospho-D-gluconate. Reaction R02035 (GBC03_21760), as in step 2 of module M00004.
3. 6-Phospho-D-gluconate => 2-Dehydro-3-deoxy-6-phospho-D-gluconate. 6-Phospho-D-gluconate <=> 2-Dehydro-3-deoxy-6-phospho-D-gluconate + H2O (R02036, EC 4.2.1.12). Catalysed by phosphogluconate dehydratase: edd (GBC03_15500).
4. 2-Dehydro-3-deoxy-6-phospho-D-gluconate <=> D-Glyceraldehyde 3-phosphate + Pyruvate (R05605, EC 4.1.2.14). Catalysed by 2-dehydro-3-deoxyphosphogluconate aldolase / (4S)-4-hydroxy-2-oxoglutarate aldolase: eda (GBC03_15505), eda (GBC03_20245).

## Glycine cleavage system (module M00621, complete in this genome)
1. Glycine + Lipoylprotein <=> [Protein]-S8-aminomethyldihydrolipoyllysine + CO2 (R03425, EC 1.4.4.2). Catalysed by glycine cleavage system P protein (glycine dehydrogenase): gcvP (GBC03_08745).
2. [Protein]-S8-aminomethyldihydrolipoyllysine + Tetrahydrofolate <=> Dihydrolipoylprotein + 5,10-Methylenetetrahydrofolate + Ammonia (R04125, EC 2.1.2.10). Catalysed by glycine cleavage system T protein (aminomethyltransferase): gcvT (GBC03_08735).
3. Dihydrolipoylprotein => Lipoylprotein. Dihydrolipoylprotein + NAD+ <=> Lipoylprotein + NADH + H+ (R03815, EC 1.8.1.4). Catalysed by dihydrolipoyl dehydrogenase: lpdA.
4. From the substrate of step 2: Glycine + Tetrahydrofolate => Ammonia + 5,10-Methylenetetrahydrofolate. Glycine + Tetrahydrofolate + NAD+ <=> 5,10-Methylenetetrahydrofolate + Ammonia + CO2 + NADH + H+ (R01221, EC 1.4.1.27). Catalysed by glycine cleavage system P protein (glycine dehydrogenase): gcvP; dihydrolipoyl dehydrogenase: lpdA; glycine cleavage system T protein (aminomethyltransferase): gcvT; glycine cleavage system H protein: gcvH (GBC03_08740).

## Serine biosynthesis, glycerate-3P => serine (module M00020, complete in this genome)
1. 3-Phospho-D-glycerate => 3-Phosphonooxypyruvate. 3-Phospho-D-glycerate + NAD+ <=> 3-Phosphonooxypyruvate + NADH + H+ (R01513, EC 1.1.1.95). Catalysed by D-3-phosphoglycerate dehydrogenase / 2-oxoglutarate reductase: serA (GBC03_08695).
2. 3-Phosphonooxypyruvate => O-Phospho-L-serine. O-Phospho-L-serine + 2-Oxoglutarate <=> 3-Phosphonooxypyruvate + L-Glutamate (R04173, EC 2.6.1.52). Catalysed by phosphoserine aminotransferase: serC (GBC03_20965).
3. O-Phospho-L-serine => L-Serine. O-Phospho-L-serine + H2O <=> L-Serine + Orthophosphate (R00582, EC 3.1.3.3). Catalysed by phosphoserine phosphatase: GBC03_08665.

## Pyruvate oxidation, pyruvate => acetyl-CoA (module M00307, complete in this genome)
1. Pyruvate + Thiamin diphosphate => 2-(alpha-Hydroxyethyl)thiamine diphosphate. Pyruvate + Thiamin diphosphate <=> 2-(alpha-Hydroxyethyl)thiamine diphosphate + CO2 (R00014, EC 1.2.4.1). Catalysed by pyruvate dehydrogenase E1 component: aceE (GBC03_25260).
2. 2-(alpha-Hydroxyethyl)thiamine diphosphate + Enzyme N6-(lipoyl)lysine <=> [Dihydrolipoyllysine-residue acetyltransferase] S-acetyldihydrolipoyllysine + Thiamin diphosphate (R03270, EC 1.2.4.1). Catalysed by pyruvate dehydrogenase E1 component: aceE.
3. [Dihydrolipoyllysine-residue acetyltransferase] S-acetyldihydrolipoyllysine => Acetyl-CoA + Enzyme N6-(dihydrolipoyl)lysine. Acetyl-CoA + Enzyme N6-(dihydrolipoyl)lysine <=> CoA + [Dihydrolipoyllysine-residue acetyltransferase] S-acetyldihydrolipoyllysine (R02569, EC 2.3.1.12). Catalysed by pyruvate dehydrogenase E2 component (dihydrolipoyllysine-residue acetyltransferase): aceF (GBC03_25255).
* Alternative to steps 1-3: Pyruvate => Acetyl-CoA. Pyruvate + CoA + NAD+ <=> Acetyl-CoA + CO2 + NADH + H+ (R00209, EC 1.2.1.104). Catalysed by pyruvate dehydrogenase E1 component: aceE; dihydrolipoyl dehydrogenase: lpdA; pyruvate dehydrogenase E2 component (dihydrolipoyllysine-residue acetyltransferase): aceF. Alternatively: 2 Reduced ferredoxin + Acetyl-CoA + CO2 + 2 H+ <=> 2 Oxidized ferredoxin + Pyruvate + CoA (R01196, EC 1.2.7.1). Catalysed by pyruvate-ferredoxin/flavodoxin oxidoreductase: nifJ (GBC03_16805). Alternatively: Pyruvate + CoA + Oxidized flavodoxin <=> Acetyl-CoA + CO2 + Reduced flavodoxin (R10866, EC 1.2.8.1). Catalysed by pyruvate-ferredoxin/flavodoxin oxidoreductase: nifJ.
4. Enzyme N6-(dihydrolipoyl)lysine => Enzyme N6-(lipoyl)lysine. Reaction R07618 (lpdA), as in step 6 of module M00009.

## Cysteine biosynthesis, serine => cysteine (module M00021, complete in this genome)
1. L-Serine => O-Acetyl-L-serine. L-Serine + Acetyl-CoA <=> O-Acetyl-L-serine + CoA (R00586, EC 2.3.1.30). Catalysed by serine O-acetyltransferase: cysE (GBC03_03675).
2. O-Acetyl-L-serine + Hydrogen sulfide => L-Cysteine. O-Acetyl-L-serine + Hydrogen sulfide <=> L-Cysteine + Acetate (R00897, EC 2.5.1.47). Catalysed by cysteine synthase: cysK (GBC03_11900), GBC03_23690.

## Phosphate acetyltransferase-acetate kinase pathway, acetyl-CoA => acetate (module M00579, complete in this genome)
1. Acetyl-CoA <=> Acetyl phosphate. Acetyl-CoA + Orthophosphate <=> CoA + Acetyl phosphate (R00230, EC 2.3.1.8). Catalysed by phosphate acetyltransferase: GBC03_12865.
2. Acetyl phosphate <=> Acetate. ATP + Acetate <=> ADP + Acetyl phosphate (R00315, EC 2.7.2.1). Catalysed by acetate kinase: GBC03_12870.

## Reductive pentose phosphate cycle (Calvin cycle) (module M00165, partly present)
1. CO2 + D-Ribulose 1,5-bisphosphate => 3-Phospho-D-glycerate. Reaction R00024. No gene is listed for this step.
2. 3-Phospho-D-glycerate <=> 3-Phospho-D-glyceroyl phosphate. Reaction R01512 (GBC03_25970), as in step 7 of module M00001.
3. 3-Phospho-D-glyceroyl phosphate <=> D-Glyceraldehyde 3-phosphate. Reaction R01061 (gap, gapA), as in step 6 of module M00001.
4. D-Glyceraldehyde 3-phosphate <=> Glycerone phosphate. Reaction R01015 (tpiA), as in step 5 of module M00001.
5. D-Glyceraldehyde 3-phosphate + Glycerone phosphate <=> D-Fructose 1,6-bisphosphate. Reaction R01068 (GBC03_05370, fba, fbaA, fbaB), as in step 4 of module M00001.
6. D-Fructose 1,6-bisphosphate => D-Fructose 6-phosphate. D-Fructose 1,6-bisphosphate + H2O <=> D-Fructose 6-phosphate + Orthophosphate (R00762, EC 3.1.3.11). Catalysed by fructose-1,6-bisphosphatase II: glpX (GBC03_05780), GBC03_26015; fructose-1,6-bisphosphatase I: GBC03_07600.
7. D-Fructose 6-phosphate + D-Glyceraldehyde 3-phosphate <=> D-Erythrose 4-phosphate + D-Xylulose 5-phosphate. Reaction R01067 (tkt, GBC03_12850, GBC03_12855, GBC03_21010, GBC03_21015, GBC03_23025, GBC03_23030), as in step 8 of module M00004.
8. D-Erythrose 4-phosphate + Glycerone phosphate => Sedoheptulose 1,7-bisphosphate. Sedoheptulose 1,7-bisphosphate <=> Glycerone phosphate + D-Erythrose 4-phosphate (R01829, EC 4.1.2.13). Catalysed by fructose-bisphosphate aldolase, class II: GBC03_05370, fba, fbaA; fructose-bisphosphate aldolase, class I: fbaB.
9. From the product of step 7: D-Erythrose 4-phosphate + D-Fructose 6-phosphate <=> Sedoheptulose 7-phosphate + D-Glyceraldehyde 3-phosphate. Reaction R08575 (tal), as in step 7 of module M00004.
10. From the product of step 8: Sedoheptulose 1,7-bisphosphate => Sedoheptulose 7-phosphate. Reaction R01845. No gene is listed for this step.
11. Sedoheptulose 7-phosphate + D-Glyceraldehyde 3-phosphate <=> D-Ribose 5-phosphate + D-Xylulose 5-phosphate. Reaction R01641 (tkt, GBC03_12850, GBC03_12855, GBC03_21010, GBC03_21015, GBC03_23025, GBC03_23030), as in step 6 of module M00004.
12. D-Ribose 5-phosphate <=> D-Ribulose 5-phosphate. Reaction R01056 (rpiA, rpiB), as in step 5 of module M00004.
13. From the product of step 11: D-Xylulose 5-phosphate <=> D-Ribulose 5-phosphate. Reaction R01529 (GBC03_02560, GBC03_08045), as in step 4 of module M00004.
14. D-Ribulose 5-phosphate => D-Ribulose 1,5-bisphosphate. ATP + D-Ribulose 5-phosphate <=> ADP + D-Ribulose 1,5-bisphosphate (R01523, EC 2.7.1.19). Catalysed by phosphoribulokinase: GBC03_02475.

## Reductive citrate cycle (Arnon-Buchanan cycle) (module M00173, partly present)
1. Acetyl-CoA <=> Pyruvate. Reaction R01196 (nifJ), as in the alternative to steps 1-3 of module M00307. Alternatively: Reaction R10866 (nifJ), as in the alternative to steps 1-3 of module M00307.
2. Pyruvate => Phosphoenolpyruvate. ATP + Pyruvate + H2O <=> AMP + Phosphoenolpyruvate + Orthophosphate (R00199, EC 2.7.9.2). Catalysed by pyruvate, water dikinase: ppsA (GBC03_18570).
3. Phosphoenolpyruvate => Oxaloacetate. Orthophosphate + Oxaloacetate <=> H2O + Phosphoenolpyruvate + CO2 (R00345, EC 4.1.1.31). Catalysed by phosphoenolpyruvate carboxylase: GBC03_05950.
4. Oxaloacetate <=> (S)-Malate. Reaction R00342 (mdh), as in step 10 of module M00009.
5. (S)-Malate <=> Fumarate. Reaction R01082 (GBC03_06940, GBC03_17990, GBC03_22010, fumC), as in step 9 of module M00009.
6. Fumarate <=> Succinate. Reaction R02164 (sdhA, sdhB, sdhC, sdhD, frdA, GBC03_07250, frdC, frdD), as in step 8 of module M00009.
7. Succinate <=> Succinyl-CoA. Reaction R00405 (sucD, sucC), as in step 7 of module M00009.
8. Succinyl-CoA <=> 2-Oxoglutarate. Reaction R01197. No gene is listed for this step.
9. 2-Oxoglutarate <=> Isocitrate. Reaction R00267 (GBC03_19135), as in step 3 of module M00009.
10. Isocitrate => cis-Aconitate. Reaction R01900 (acnA, acnB), as in step 2 of module M00009.
11. cis-Aconitate => Citrate. Reaction R01325 (acnA, acnB), as in step 2 of module M00009.
12. Citrate => (3S)-Citryl-CoA. Reaction R01322. No gene is listed for this step.
13. (3S)-Citryl-CoA => Oxaloacetate + Acetyl-CoA. Reaction R00354. No gene is listed for this step.

## Further reactions
* Acetyl-CoA => Malonyl-CoA. ATP + Acetyl-CoA + HCO3- <=> ADP + Orthophosphate + Malonyl-CoA (R00742, EC 6.4.1.2). Catalysed by acetyl-CoA carboxylase, biotin carboxylase subunit: accC (GBC03_28495); acetyl-CoA carboxylase carboxyl transferase subunit alpha: accA (GBC03_24900); acetyl-CoA carboxylase carboxyl transferase subunit beta: accD (GBC03_12735); acetyl-CoA carboxylase biotin carboxyl carrier protein: accB (GBC03_28490).
* 3-Hydroxypropionyl-CoA => Propenoyl-CoA. 3-Hydroxypropionyl-CoA <=> Propenoyl-CoA + H2O (R03045, EC 4.2.1.17). Catalysed by 3-hydroxyacyl-CoA dehydrogenase / enoyl-CoA hydratase / 3-hydroxybutyryl-CoA epimerase: fadJ (GBC03_12650); 3-hydroxyacyl-CoA dehydrogenase / enoyl-CoA hydratase / 3-hydroxybutyryl-CoA epimerase / enoyl-CoA isomerase: fadB (GBC03_05055).
* (R)-Methylmalonyl-CoA <=> Succinyl-CoA (R00833, EC 5.4.99.2). Catalysed by methylmalonyl-CoA mutase: scpA (GBC03_21795).
* Crotonoyl-CoA <=> (S)-3-Hydroxybutanoyl-CoA. (S)-3-Hydroxybutanoyl-CoA <=> Crotonoyl-CoA + H2O (R03026, EC 4.2.1.17). Catalysed by 3-hydroxyacyl-CoA dehydrogenase / enoyl-CoA hydratase / 3-hydroxybutyryl-CoA epimerase: fadJ; 3-hydroxyacyl-CoA dehydrogenase / enoyl-CoA hydratase / 3-hydroxybutyryl-CoA epimerase / enoyl-CoA isomerase: fadB.
* (S)-3-Hydroxybutanoyl-CoA <=> Acetoacetyl-CoA. (S)-3-Hydroxybutanoyl-CoA + NAD+ <=> Acetoacetyl-CoA + NADH + H+ (R01975, EC 1.1.1.35). Catalysed by 3-hydroxyacyl-CoA dehydrogenase / enoyl-CoA hydratase / 3-hydroxybutyryl-CoA epimerase: fadJ; 3-hydroxyacyl-CoA dehydrogenase / enoyl-CoA hydratase / 3-hydroxybutyryl-CoA epimerase / enoyl-CoA isomerase: fadB.
* Acetoacetyl-CoA <=> Acetyl-CoA. 2 Acetyl-CoA <=> CoA + Acetoacetyl-CoA (R00238, EC 2.3.1.9). Catalysed by acetyl-CoA C-acetyltransferase: GBC03_02750, GBC03_09370, GBC03_13195.
* Glycine => L-Serine. 5,10-Methylenetetrahydrofolate + Glycine + H2O <=> Tetrahydrofolate + L-Serine (R00945, EC 2.1.2.1). Catalysed by glycine hydroxymethyltransferase: GBC03_11280.
* (S)-Malate <=> Pyruvate. (S)-Malate + NAD+ <=> Pyruvate + CO2 + NADH + H+ (R00214, EC 1.1.1.38). Catalysed by malate dehydrogenase (oxaloacetate-decarboxylating): maeA (GBC03_17380).
* Acetate => Acetyl-CoA. ATP + Acetate + CoA <=> AMP + Diphosphate + Acetyl-CoA (R00235, EC 6.2.1.1). Catalysed by acetyl-CoA synthetase: acs (GBC03_06720).
* CO2 => Formate. CO2 + Hydrogen <=> Formate (R12754, EC 1.17.98.5). Catalysed by formate dehydrogenase (hydrogenase) / hydrogen-dependent carbon dioxide reductase: GBC03_06770, GBC03_06965, GBC03_19085.
* 10-Formyltetrahydrofolate => 5,10-Methenyltetrahydrofolate. 5,10-Methenyltetrahydrofolate + H2O <=> 10-Formyltetrahydrofolate + H+ (R01655, EC 3.5.4.9). Catalysed by methylenetetrahydrofolate dehydrogenase (NADP+) / methenyltetrahydrofolate cyclohydrolase: folD (GBC03_23310).
* 5,10-Methenyltetrahydrofolate => 5,10-Methylenetetrahydrofolate. 5,10-Methylenetetrahydrofolate + NADP+ <=> 5,10-Methenyltetrahydrofolate + NADPH (R01220, EC 1.5.1.5). Catalysed by methylenetetrahydrofolate dehydrogenase (NADP+) / methenyltetrahydrofolate cyclohydrolase: folD.
* 5,10-Methylenetetrahydrofolate => 5-Methyltetrahydrofolate. 5-Methyltetrahydrofolate + NAD+ <=> 5,10-Methylenetetrahydrofolate + NADH + H+ (R07168, EC 1.5.1.54). Catalysed by methylenetetrahydrofolate reductase (NADH): metF (GBC03_05885).
* 2-Dehydro-3-deoxy-D-gluconate => 2-Dehydro-3-deoxy-6-phospho-D-gluconate. ATP + 2-Dehydro-3-deoxy-D-gluconate <=> ADP + 2-Dehydro-3-deoxy-6-phospho-D-gluconate (R01541, EC 2.7.1.45). Catalysed by 2-dehydro-3-deoxygluconokinase: GBC03_03265, GBC03_03440.
* Oxaloacetate => Phosphoenolpyruvate. ATP + Oxaloacetate <=> ADP + Phosphoenolpyruvate + CO2 (R00341, EC 4.1.1.49). Catalysed by phosphoenolpyruvate carboxykinase (ATP): pckA (GBC03_02640).
* (S)-Malate <=> Pyruvate + CO2. (S)-Malate + NADP+ <=> Pyruvate + CO2 + NADPH + H+ (R00216, EC 1.1.1.40). Catalysed by malate dehydrogenase (oxaloacetate-decarboxylating)(NADP+): GBC03_11690.
* D-Ribose 5-phosphate <=> 5-Phospho-alpha-D-ribose 1-diphosphate. ATP + D-Ribose 5-phosphate <=> AMP + 5-Phospho-alpha-D-ribose 1-diphosphate (R01049, EC 2.7.6.1). Catalysed by ribose-phosphate pyrophosphokinase: prs (GBC03_16130).
* L-Glutamate => L-threo-3-Methylaspartate. L-threo-3-Methylaspartate <=> L-Glutamate (R00262, EC 5.4.99.1). Catalysed by methylaspartate mutase sigma subunit: GBC03_21970; methylaspartate mutase epsilon subunit: GBC03_21980.
* L-threo-3-Methylaspartate => Mesaconate. L-threo-3-Methylaspartate <=> Mesaconate + Ammonia (R03696, EC 4.3.1.2). Catalysed by methylaspartate ammonia-lyase: GBC03_21985.
* Succinate semialdehyde <=> 4-Hydroxybutanoic acid. 4-Hydroxybutanoic acid + NAD+ <=> Succinate semialdehyde + NADH + H+ (R01644, EC 1.1.1.61). Catalysed by 4-hydroxybutyrate dehydrogenase / sulfolactaldehyde 3-reductase: yihU (GBC03_05230).
* 2-Oxoglutarate => Succinyl-CoA. 2-Oxoglutarate + CoA + NAD+ <=> Succinyl-CoA + CO2 + NADH + H+ (R08549, EC 1.2.1.105). Catalysed by 2-oxoglutarate dehydrogenase E1 component: sucA; dihydrolipoyl dehydrogenase: lpdA; 2-oxoglutarate dehydrogenase E2 component (dihydrolipoamide succinyltransferase): odhB.
* alpha-D-Glucose 6-phosphate <=> beta-D-Fructose 6-phosphate (R02740, EC 5.3.1.9). Catalysed by glucose-6-phosphate isomerase: GBC03_06460; glucose-6-phosphate isomerase, archaeal: GBC03_25720, GBC03_25725.
* L-Serine => Ammonia + Pyruvate. L-Serine <=> Pyruvate + Ammonia (R00220, EC 4.3.1.17, 4.3.1.19). Catalysed by L-serine dehydratase: GBC03_09635, sdaA (GBC03_15695), tdcG (GBC03_27710); threonine dehydratase: ilvA (GBC03_04650), tdcB (GBC03_27730).
* Ammonia => Carbamoyl phosphate. ATP + Ammonia + HCO3- <=> ADP + Carbamoyl phosphate + H2O (R00150, EC 2.7.2.2). Catalysed by carbamate kinase: arcC (GBC03_07790), arcC (GBC03_08885), GBC03_09290, GBC03_25960.
* Formate => CO2. Formate + NAD+ <=> H+ + CO2 + NADH (R00519, EC 1.17.1.9). Catalysed by formate dehydrogenase major subunit: fdnG (GBC03_05320); formate dehydrogenase iron-sulfur subunit: fdxH (GBC03_05315); formate dehydrogenase subunit gamma: fdoI (GBC03_05310).
* D-Gluconic acid => 6-Phospho-D-gluconate. ATP + D-Gluconic acid <=> ADP + 6-Phospho-D-gluconate (R01737, EC 2.7.1.12). Catalysed by gluconokinase: gntK (GBC03_02840), idnK (GBC03_07895).
* Formaldehyde => Formate. S-Formylglutathione + H2O <=> Formate + Glutathione (R00527, EC 3.1.2.12). Catalysed by S-formylglutathione hydrolase: fghA (GBC03_13580).
* Formaldehyde => Formate. S-(Hydroxymethyl)glutathione + NAD+ <=> S-Formylglutathione + NADH + H+ (R06983, EC 1.1.1.284). Catalysed by S-(hydroxymethyl)glutathione dehydrogenase / alcohol dehydrogenase: GBC03_16930.

## Modules complete in this genome
* Serine biosynthesis, glycerate-3P => serine (M00020)
* Cysteine biosynthesis, serine => cysteine (M00021)
* Citrate cycle, first carbon oxidation, oxaloacetate => 2-oxoglutarate (M00010)
* Citrate cycle, second carbon oxidation, 2-oxoglutarate => oxaloacetate (M00011)
* Glyoxylate cycle (M00012)
* Glycolysis, core module involving three-carbon compounds (M00002)
* Pentose phosphate pathway (Pentose phosphate cycle) (M00004)
* PRPP biosynthesis, ribose-5P => PRPP (M00005)
* Pentose phosphate pathway, oxidative phase, glucose-6P => ribulose-5P (M00006)
* Glycolysis (Embden-Meyerhof pathway), glucose => pyruvate (M00001)
* Pentose phosphate pathway, non-oxidative phase, fructose-6P => ribose-5P (M00007)
* Entner-Doudoroff pathway, glucose-6P => glyceraldehyde-3P + pyruvate (M00008)
* Citrate cycle (TCA cycle, Krebs cycle) (M00009)
* Glycine cleavage system (M00621)
* Phosphate acetyltransferase-acetate kinase pathway, acetyl-CoA => acetate (M00579)
* CAM (Crassulacean acid metabolism), dark (M00168)
* Pyruvate oxidation, pyruvate => acetyl-CoA (M00307)
* Methylcitrate cycle (M00982)
